L-aspartate degradation I in an organism or community that the file does not name
Subsystem of C_symbiosum (DriesClose/Validation-PaRMMoSaHN), a genome-scale metabolic model of an organism or community that the file does not name. It holds 7 reactions and 5 genes.

- 2-Oxoglutarate + L-Aspartate <-> L-Glutamate + Oxaloacetate in the cytosol. L-Aspartate:2-oxoglutarate aminotransferase (EC 2.6.1.1), encoded by NOEMGP_12130 or NOEMGP_17970 or NOEMGP_22015. KEGG R00355; MetaNetX MNXR96079.
- 2-Oxoglutarate + L-Phenylalanine <-> L-Glutamate + Phenylpyruvate in the cytosol. L-Phenylalanine:2-oxoglutarate aminotransferase (EC 2.6.1.1, 2.6.1.57, 2.6.1.27), encoded by NOEMGP_12130 or NOEMGP_17970 or NOEMGP_18415 or NOEMGP_22015. MetaNetX MNXR102631.
- 2-Oxoglutarate + L-Tyrosine <-> L-Glutamate + p-hydroxyphenylpyruvate in the cytosol. L-Tyrosine:2-oxoglutarate aminotransferase (EC 2.6.1.1), encoded by NOEMGP_12130 or NOEMGP_17970 or NOEMGP_18415 or NOEMGP_22015. KEGG R00734; MetaNetX MNXR105000.
- 2-Oxoglutarate + L-Cysteine <-> L-Glutamate + Mercaptopyruvate in the cytosol. L-Cysteine:2-oxoglutarate aminotransferase (EC 2.6.1.1), encoded by NOEMGP_12130 or NOEMGP_17970 or NOEMGP_22015. KEGG R00895, R00896; MetaNetX MNXR96990.
- 2-Oxoglutarate + L-Cysteate <-> L-Glutamate + 3-Sulfopyruvate in the cytosol. L-Cysteate:2-oxoglutarate aminotransferase (EC 2.6.1.1), encoded by NOEMGP_12130 or NOEMGP_17970 or NOEMGP_22015. KEGG R02433; MetaNetX MNXR95161.
- 2-Oxoglutarate + 3-Sulfinoalanine <-> L-Glutamate + 3-Sulfinopyruvate in the cytosol. 3-Sulfino-L-alanine:2-oxoglutarate aminotransferase (EC 2.6.1.1), encoded by NOEMGP_12130 or NOEMGP_17970 or NOEMGP_22015. KEGG R02619; MetaNetX MNXR107620.
- 2-Oxoglutarate + (2S,4R)-2-amino-4-hydroxypentanedioate <-> L-Glutamate + (2R)-2-hydroxy-4-oxopentanedioate in the cytosol. L-erythro-4-Hydroxyglutamate:2-oxoglutarate aminotransferase (EC 2.6.1.1), encoded by NOEMGP_10650 or NOEMGP_12130 or NOEMGP_17970 or NOEMGP_22015.

Genes: NOEMGP_12130, NOEMGP_17970, NOEMGP_22015, NOEMGP_18415, NOEMGP_10650